Sphingolipid metabolism in an organism or community that the file does not name
Subsystem of Anaerotruncus_SEED_model (itsamit/BovineGut), a genome-scale metabolic model of an organism or community that the file does not name. It holds 3 reactions and 9 genes.
The model file names no subsystems; reactions are grouped by the subsystem or pathway that their identifiers have in BiGG, VMH, KEGG or MetaCyc, so a group may be only a fragment of its pathway.

- H2O + LacCer <=> Galactose + Glucocerebroside in the cytosol_0. beta-D-Galactosyl-1,4-beta-D-glucosylceramide galactohydrolase (EC 3.2.1.23), encoded by fig|6666666.1104744.peg.224 or fig|6666666.1104744.peg.1811 or fig|6666666.1104744.peg.1139 or fig|6666666.1104744.peg.3015 or fig|6666666.1104744.peg.3674 or fig|6666666.1104744.peg.2919.
- H2O + LacCer <=> beta D-Galactose + Glucocerebroside in the cytosol_0. beta-D-Galactosyl-1,4-beta-D-glucosylceramide galactohydrolase (EC 3.2.1.23), encoded by fig|6666666.1104744.peg.3674 or fig|6666666.1104744.peg.2919 or fig|6666666.1104744.peg.1811 or fig|6666666.1104744.peg.224 or fig|6666666.1104744.peg.3015 or fig|6666666.1104744.peg.1139.
- Neu5Ac + Cerebroside <=> H2O + GM4 in the cytosol_0. Acylneuraminyl hydrolase (EC 3.2.1.18), encoded by fig|6666666.1104744.peg.3147 or fig|6666666.1104744.peg.3054 or fig|6666666.1104744.peg.1956.